Pathway: Biosynthesis of amino acids - Thermococcus eurythermalis
KEGG pathway teu01230
Organism: Thermococcus eurythermalis (Prokaryotes > Archaea > Methanobacteriota > Thermococcus)
Projected from a reference pathway through KEGG orthologs, so not all of it need apply to this organism.
Class: Pathway map

Glycolysis, core module involving three-carbon compounds (module M00002, complete in this genome):
Step 1: Glycerone phosphate <=> D-Glyceraldehyde 3-phosphate. D-Glyceraldehyde 3-phosphate <=> Glycerone phosphate (R01015, EC 5.3.1.1). Catalysed by triosephosphate isomerase (TIM): TEU_02235.
Step 2: D-Glyceraldehyde 3-phosphate <=> 3-Phospho-D-glyceroyl phosphate. D-Glyceraldehyde 3-phosphate + Orthophosphate + NAD+ <=> 3-Phospho-D-glyceroyl phosphate + NADH + H+ (R01061, EC 1.2.1.59). Catalysed by glyceraldehyde-3-phosphate dehydrogenase (NAD(P)+) (phosphorylating): TEU_08915. Alternatively: D-Glyceraldehyde 3-phosphate + Orthophosphate + NADP+ <=> 3-Phospho-D-glyceroyl phosphate + NADPH + H+ (R01063, EC 1.2.1.59). Catalysed by glyceraldehyde-3-phosphate dehydrogenase (NAD(P)+) (phosphorylating): TEU_08915.
Step 3: 3-Phospho-D-glyceroyl phosphate <=> 3-Phospho-D-glycerate. ATP + 3-Phospho-D-glycerate <=> ADP + 3-Phospho-D-glyceroyl phosphate (R01512, EC 2.7.2.3). Catalysed by phosphoglycerate kinase: TEU_11225.
Alternative to steps 2-3: D-Glyceraldehyde 3-phosphate => 3-Phospho-D-glycerate. D-Glyceraldehyde 3-phosphate + H2O + 2 Oxidized ferredoxin <=> 3-Phospho-D-glycerate + 2 H+ + 2 Reduced ferredoxin (R07159, EC 1.2.7.6). Catalysed by glyceraldehyde-3-phosphate dehydrogenase (ferredoxin): TEU_01570.
Step 4: 3-Phospho-D-glycerate <=> 2-Phospho-D-glycerate. 2-Phospho-D-glycerate <=> 3-Phospho-D-glycerate (R01518, EC 5.4.2.12). Catalysed by 2,3-bisphosphoglycerate-independent phosphoglycerate mutase: TEU_07035.
Step 5: 2-Phospho-D-glycerate <=> Phosphoenolpyruvate. 2-Phospho-D-glycerate <=> Phosphoenolpyruvate + H2O (R00658, EC 4.2.1.11). Catalysed by enolase 1/2/3: eno (TEU_02085), TEU_05310.
Step 6: Phosphoenolpyruvate => Pyruvate. ATP + Pyruvate <=> ADP + Phosphoenolpyruvate (R00200, EC 2.7.1.40). Catalysed by pyruvate kinase: TEU_09365.

Serine biosynthesis, glycerate-3P => serine (module M00020, complete in this genome):
Step 1: 3-Phospho-D-glycerate <=> 3-Phosphonooxypyruvate. 3-Phospho-D-glycerate + NAD+ <=> 3-Phosphonooxypyruvate + NADH + H+ (R01513, EC 1.1.1.95). Catalysed by D-3-phosphoglycerate dehydrogenase / 2-oxoglutarate reductase: TEU_01745.
Step 2: 3-Phosphonooxypyruvate <=> O-Phospho-L-serine. O-Phospho-L-serine + 2-Oxoglutarate <=> 3-Phosphonooxypyruvate + L-Glutamate (R04173, EC 2.6.1.52). Catalysed by phosphoserine transaminase: TEU_04640.
Step 3: O-Phospho-L-serine => L-Serine. O-Phospho-L-serine + H2O <=> L-Serine + Orthophosphate (R00582, EC 3.1.3.3). Catalysed by phosphoserine phosphatase: TEU_11580.

Pentose phosphate pathway, archaea, fructose-6P => ribose-5P (module M00580, complete in this genome):
Step 1: D-Fructose 6-phosphate <=> D-arabino-Hex-3-ulose 6-phosphate. D-arabino-Hex-3-ulose 6-phosphate <=> D-Fructose 6-phosphate (R05339, EC 5.3.1.27). Catalysed by 3-hexulose-6-phosphate synthase / 6-phospho-3-hexuloisomerase: TEU_06790.
Step 2: D-arabino-Hex-3-ulose 6-phosphate <=> D-Ribulose 5-phosphate. D-Ribulose 5-phosphate + Formaldehyde <=> D-arabino-Hex-3-ulose 6-phosphate (R05338, EC 4.1.2.43). Catalysed by 3-hexulose-6-phosphate synthase / 6-phospho-3-hexuloisomerase: TEU_06790.
Step 3: D-Ribulose 5-phosphate <=> D-Ribose 5-phosphate. D-Ribose 5-phosphate <=> D-Ribulose 5-phosphate (R01056, EC 5.3.1.6). Catalysed by ribose 5-phosphate isomerase A: TEU_05695.

Methionine biosynthesis, aspartate => homoserine => methionine (module M00017, partly present):
Step 1: L-Aspartate => 4-Phospho-L-aspartate. Reaction R00480. No gene is listed for this step.
Step 2: 4-Phospho-L-aspartate => L-Aspartate 4-semialdehyde. L-Aspartate 4-semialdehyde + Orthophosphate + NADP+ <=> 4-Phospho-L-aspartate + NADPH + H+ (R02291, EC 1.2.1.11). Catalysed by aspartate-semialdehyde dehydrogenase: TEU_05590.
Step 3: L-Aspartate 4-semialdehyde => L-Homoserine. L-Homoserine + NAD+ <=> L-Aspartate 4-semialdehyde + NADH + H+ (R01773, EC 1.1.1.3). Catalysed by homoserine dehydrogenase: TEU_04780. Alternatively: L-Homoserine + NADP+ <=> L-Aspartate 4-semialdehyde + NADPH + H+ (R01775, EC 1.1.1.3). Catalysed by homoserine dehydrogenase: TEU_04780.
Step 4: L-Homoserine => O-Succinyl-L-homoserine. Reaction R01777. No gene is listed for this step.
Step 5: O-Succinyl-L-homoserine => L-Cystathionine. O-Succinyl-L-homoserine + L-Cysteine <=> L-Cystathionine + Succinate (R03260, EC 2.5.1.48). Catalysed by cystathionine gamma-synthase: TEU_05560.
Step 6: From the product of step 3: L-Homoserine => O-Phospho-L-homoserine. ATP + L-Homoserine <=> ADP + O-Phospho-L-homoserine (R01771, EC 2.7.1.39). Catalysed by homoserine kinase: TEU_05585.
Step 7: O-Phospho-L-homoserine => L-Cystathionine. Reaction R13363. No gene is listed for this step.
Step 8: L-Cystathionine => L-Homocysteine. Reaction R01286. No gene is listed for this step.
Step 9: L-Homocysteine => L-Methionine. 5-Methyltetrahydropteroyltri-L-glutamate + L-Homocysteine <=> Tetrahydropteroyltri-L-glutamate + L-Methionine (R04405, EC 2.1.1.14). Catalysed by 5-methyltetrahydropteroyltriglutamate--homocysteine methyltransferase: TEU_05570, TEU_05575.

Further reactions:
N-Succinyl-LL-2,6-diaminoheptanedioate => LL-2,6-Diaminoheptanedioate. N-Succinyl-LL-2,6-diaminoheptanedioate + H2O <=> Succinate + LL-2,6-Diaminoheptanedioate (R02734, EC 3.5.1.18). Catalysed by succinyl-diaminopimelate desuccinylase: TEU_01310, TEU_03445.
N-Acetyl-L-citrulline => L-Citrulline. N-Acetyl-L-citrulline + H2O <=> Acetate + L-Citrulline (R09107, EC 3.5.1.16). Catalysed by acetylornithine deacetylase: TEU_10340.
L-Methionine => S-Adenosyl-L-methionine. Orthophosphate + Diphosphate + S-Adenosyl-L-methionine <=> ATP + L-Methionine + H2O (R00177, EC 2.5.1.6). Catalysed by S-adenosylmethionine synthetase: TEU_09905.
Indoleglycerol phosphate => L-Tryptophan. L-Serine + Indoleglycerol phosphate <=> L-Tryptophan + D-Glyceraldehyde 3-phosphate + H2O (R02722, EC 4.2.1.20). Catalysed by tryptophan synthase beta chain: TEU_05595.
N-Acetylornithine => L-Ornithine. N-Acetylornithine + H2O <=> Acetate + L-Ornithine (R00669, EC 3.5.1.16). Catalysed by acetylornithine deacetylase: TEU_10340.
Carbamoyl phosphate + L-Ornithine => L-Citrulline. Carbamoyl phosphate + L-Ornithine <=> Orthophosphate + L-Citrulline (R01398, EC 2.1.3.3). Catalysed by ornithine carbamoyltransferase: TEU_07075.
O-Phospho-L-homoserine => L-Threonine. O-Phospho-L-homoserine + H2O <=> L-Threonine + Orthophosphate (R01466, EC 4.2.3.1). Catalysed by threonine synthase: TEU_01150, TEU_05445.
D-Fructose 1,6-bisphosphate <=> D-Glyceraldehyde 3-phosphate. D-Fructose 1,6-bisphosphate <=> Glycerone phosphate + D-Glyceraldehyde 3-phosphate (R01068, EC 4.1.2.13). Catalysed by fructose 1,6-bisphosphate aldolase/phosphatase: TEU_01575; fructose-bisphosphate aldolase, class I: TEU_10035.
Phenylpyruvate => L-Phenylalanine. L-Phenylalanine + 2-Oxoglutarate <=> Phenylpyruvate + L-Glutamate (R00694, EC 2.6.1.1, 2.6.1.9). Catalysed by aspartate aminotransferase: TEU_00135; histidinol-phosphate aminotransferase: TEU_09250.
3-(4-Hydroxyphenyl)pyruvate => L-Tyrosine. L-Tyrosine + 2-Oxoglutarate <=> 3-(4-Hydroxyphenyl)pyruvate + L-Glutamate (R00734, EC 2.6.1.1, 2.6.1.9). Catalysed by aspartate aminotransferase: TEU_00135; histidinol-phosphate aminotransferase: TEU_09250.
D-Ribose 5-phosphate => 5-Phospho-alpha-D-ribose 1-diphosphate. ATP + D-Ribose 5-phosphate <=> AMP + 5-Phospho-alpha-D-ribose 1-diphosphate (R01049, EC 2.7.6.1). Catalysed by ribose-phosphate pyrophosphokinase: TEU_01005.
3-(Imidazol-4-yl)-2-oxopropyl phosphate => L-Histidinol phosphate. L-Histidinol phosphate + 2-Oxoglutarate <=> 3-(Imidazol-4-yl)-2-oxopropyl phosphate + L-Glutamate (R03243, EC 2.6.1.9). Catalysed by histidinol-phosphate aminotransferase: TEU_09250.
Pyruvate => Oxaloacetate. ATP + Pyruvate + HCO3- <=> ADP + Orthophosphate + Oxaloacetate (R00344, EC 6.4.1.1). Catalysed by pyruvate carboxylase subunit B: TEU_10030.
L-Aspartate <=> Oxaloacetate. L-Aspartate + 2-Oxoglutarate <=> Oxaloacetate + L-Glutamate (R00355, EC 2.6.1.1). Catalysed by aspartate aminotransferase: TEU_00135.
L-Aspartate => L-Asparagine. ATP + L-Aspartate + L-Glutamine + H2O <=> AMP + Diphosphate + L-Asparagine + L-Glutamate (R00578, EC 6.3.5.4). Catalysed by asparagine synthase (glutamine-hydrolysing): TEU_08690.
L-Glutamate => L-Glutamine. ATP + L-Glutamate + Ammonia <=> ADP + Orthophosphate + L-Glutamine (R00253, EC 6.3.1.2). Catalysed by glutamine synthetase: TEU_03225.
L-Glutamine => L-Glutamate. 2 L-Glutamate + NADP+ <=> L-Glutamine + 2-Oxoglutarate + NADPH + H+ (R00114, EC 1.4.1.13). Catalysed by glutamate synthase (NADPH) small chain: TEU_00405, TEU_09830.
Glycine <=> L-Serine. 5,10-Methylenetetrahydrofolate + Glycine + H2O <=> Tetrahydrofolate + L-Serine (R00945, EC 2.1.2.1). Catalysed by glycine hydroxymethyltransferase: TEU_09110.
2-Oxoglutarate <=> L-Glutamate. L-Alanine + 2-Oxoglutarate <=> Pyruvate + L-Glutamate (R00258, EC 2.6.1.2). Catalysed by alanine-synthesizing transaminase: TEU_06515.
D-Fructose 6-phosphate <=> D-Fructose 1,6-bisphosphate. ADP + D-Fructose 6-phosphate <=> AMP + D-Fructose 1,6-bisphosphate (R05805, EC 2.7.1.146). Catalysed by ADP-dependent phosphofructokinase/glucokinase: TEU_06460, TEU_11110.

Modules complete in this genome:
Serine biosynthesis, glycerate-3P => serine (M00020)
Glycolysis, core module involving three-carbon compounds (M00002)
PRPP biosynthesis, ribose-5P => PRPP (M00005)
Pentose phosphate pathway, archaea, fructose-6P => ribose-5P (M00580)
